AGORA 1.03 Clostridium glycolicum ATCC 14880 = DSM 1288: Lysine metabolism
Organism: Clostridium glycolicum ATCC 14880 = DSM 1288
11 reactions and 15 genes.

1. Lysine biosynthesis AAA pathway 2/AcetylCoA to Lysine (ACCOALYS2)
   N2-Acetyl-L-aminoadipyl-delta-phosphate + NADPH -> N2-Acetyl-L-aminoadipate semialdehyde + NADP+ + phosphate  (cytosol)
   Genes: g.207085.CDS.3135

2. N-acetyl-L,L-diaminopimelate deacetylase (DAPDA), EC 3.5.1.47
   H2O + N6-Acetyl-LL-2,6-diaminoheptanedioate <-> LL-2,6-Diaminoheptanedioate + acetate  (cytosol)
   Genes: g.207085.CDS.2371 or g.207085.CDS.1034 or g.207085.CDS.3518 or g.207085.CDS.2983

3. L,L-diaminopimelate aminotransferase (26DAPLLAT)
   LL-2,6-Diaminoheptanedioate + 2-Oxoglutarate <-> L-glutamate(1-) + H2O + H+ + 2,3,4,5-Tetrahydrodipicolinate  (cytosol)

4. diaminopimelate epimerase (DAPE), EC 5.1.1.7
   LL-2,6-Diaminoheptanedioate <-> meso-2,6-Diaminoheptanedioate  (cytosol)
   Genes: g.207085.CDS.2811

5. diaminopimelate decarboxylase (DAPDC), EC 4.1.1.20
   meso-2,6-Diaminoheptanedioate + H+ -> CO2 + L-lysinium(1+)  (cytosol)
   Genes: g.207085.CDS.1940 or g.207085.CDS.1406

6. Lysine 2,3-aminomutase (EC 5.4.3.2) (LYSAM)
   L-lysinium(1+) <-> (3S)-3,6-Diaminohexanoate  (cytosol)
   Genes: g.207085.CDS.1775

7. lysine decarboxylase (LYSDC), EC 4.1.1.18
   H+ + L-lysinium(1+) -> 1,5-Diaminopentane + CO2  (cytosol)
   Genes: g.207085.CDS.2433 or g.207085.CDS.3656

8. dihydrodipicolinate synthase (DHDPS)
   L-Aspartate 4-semialdehyde + pyruvate -> 2,3-Dihydrodipicolinate + 2 H2O + H+  (cytosol)
   Genes: g.207085.CDS.3738

9. dihydrodipicolinate reductase (NADPH) (DHDPRy), EC 1.3.1.26
   2,3-Dihydrodipicolinate + H+ + NADPH -> NADP+ + 2,3,4,5-Tetrahydrodipicolinate  (cytosol)
   Genes: g.207085.CDS.2974 or g.207085.CDS.481

10. homocitrate synthase (HCITS)
   Acetyl-CoA + 2-Oxoglutarate + H2O -> CoA + H+ + Homocitrate  (cytosol)
   Genes: g.207085.CDS.1265

11. L-2-Amino-6-oxopimelate conversion to 2,3,4,5-Tetrahydrodipicolinate (spontaneous) (L2A6ODs)
   L-2-Amino-6-oxopimelate -> H2O + H+ + 2,3,4,5-Tetrahydrodipicolinate  (cytosol)
   Genes: unknown gene

Genes: g.207085.CDS.3135, g.207085.CDS.2371, g.207085.CDS.1034, g.207085.CDS.3518, g.207085.CDS.2983, g.207085.CDS.1940, g.207085.CDS.1406, g.207085.CDS.2811, g.207085.CDS.2974, g.207085.CDS.481, g.207085.CDS.3738, g.207085.CDS.1265, g.207085.CDS.1775, g.207085.CDS.2433, g.207085.CDS.3656